One subsystem of AGORA2 Escherichia coli O104 H4 str 11 02030, a genome-scale metabolic model of Escherichia coli O104 H4 str 11 02030, version 2.01: 17 reactions and 23 genes.

1. galactose-6-phosphate isomerase, EC 5.3.1.26
   6-Phospho-D-galactose <-> D-Tagatose 6-phosphate  (cytosol)
   Genes: BAE56_RS16575 or WP_000151732.1
   MetaNetX MNXR55526

2. Galactitol-1-phosphate dehydrogenase, EC 1.1.1.251
   Galactitol 1-phosphate + NAD+ <-> H+ + NADH + D-Tagatose 6-phosphate  (cytosol)
   Genes: (BAE56_RS01925 or WP_000844245.1) or (BAE56_RS01925 or WP_000844245.1)
   MetaNetX MNXR2713

3. galactonate dehydratase, EC 4.2.1.6
   D-Galactonate -> 2-Dehydro-3-deoxy-D-galactonate + H2O  (cytosol)
   Genes: BAE56_RS11135 or BAE56_RS11135
   MetaNetX MNXR2500

4. 2-dehydro-3-deoxygalactonokinase, EC 2.7.1.58
   2-Dehydro-3-deoxy-D-galactonate + ATP -> 2-Dehydro-3-deoxy-D-galactonate 6-phosphate + ADP + H+  (cytosol)
   Genes: BAE56_RS11145
   MetaNetX MNXR33792

5. 2-dehydro-3-deoxy-6-phosphogalactonate aldolase, EC 4.1.2.21
   2-Dehydro-3-deoxy-D-galactonate 6-phosphate <-> Glyceraldehyde 3-phosphate + Pyruvate  (cytosol)
   Genes: BAE56_RS11140 or BAE56_RS07430
   MetaNetX MNXR55208

6. Tagatose-bisphosphate aldolase, EC 4.1.2.40
   D-Tagatose 1,6-biphosphate <-> Dihydroxyacetone phosphate + Glyceraldehyde 3-phosphate  (cytosol)
   Genes: BAE56_RS07845
   MetaNetX MNXR51075

7. galactitol-1-phosphate:NAD+ oxidoreductase
   Galactitol 1-phosphate + NAD+ <-> L-Tagatose 6-phosphate + NADH  (cytosol)
   Genes: BAE56_RS01925 or WP_000844245.1

8. 3-Ketolactose galactohydrolase
   3-Ketolactose + H2O <-> 3-Keto-beta-D-galactose + beta D-glucose  (cytosol)
   Genes: BAE56_RS18120

9. b-galactosidase, EC 3.2.1.23
   H2O + Lactose -> D-Galactose + D-glucose  (cytosol)
   Genes: BAE56_RS18120 or BAE56_RS18120
   MetaNetX MNXR93705

10. D-Galactose:NAD+ 1-oxidoreductase
   D-Galactose + H+ + NADH <-> galactitol + NAD+  (cytosol)
   Genes: WP_001058807.1

11. D-Galactose:NADP+ 1-Oxidoreductase, EC 1.1.1.21
   D-Galactose + H+ + NADPH <-> galactitol + NADP+  (cytosol)
   Genes: WP_001058807.1
   Rhea 37970; KEGG R01095; MetaNetX MNXR100003

12. Galactokinase, EC 2.7.1.6
   ATP + D-Galactose -> ADP + D-galactopyranose 1-phosphate + H+  (cytosol)
   Genes: WP_000053415.1 or BAE56_RS20560
   MetaNetX MNXR32659

13. Galactose-1-Phosphate Uridylyltransferase, EC 2.7.7.10, 2.7.7.64
   D-galactopyranose 1-phosphate + H+ + UTP <-> Diphosphate + UDP-D-galactose(2-)  (cytosol)
   Genes: WP_000191531.1 or BAE56_RS20565
   Rhea 14212; KEGG R00502; MetaNetX MNXR100014

14. UDPglucose 4-Epimerase, EC 5.1.3.2
   UDPglucose <-> UDP-D-galactose(2-)  (cytosol)
   Genes: BAE56_RS20570 or WP_001265438.1 or BAE56_RS01700
   KEGG R00291; MetaNetX MNXR105057

15. UDPglucose-Hexose-1-Phosphate Uridylyltransferase, EC 2.7.7.12
   D-galactopyranose 1-phosphate + UDPglucose <-> D-Glucose 1-phosphate + UDP-D-galactose(2-)  (cytosol)
   KEGG R00955; MetaNetX MNXR105090

16. UTP-Glucose-1-Phosphate Uridylyltransferase, EC 2.7.7.9
   D-Glucose 1-phosphate + H+ + UTP <-> Diphosphate + UDPglucose  (cytosol)
   Genes: BAE56_RS01695 or BAE56_RS19910 or WP_000718995.1 or WP_000183060.1
   MetaNetX MNXR69105

17. 1,4-Lactone hydroxyacylhydrolase
   1,4-Lactone + H2O <-> 4-Hydroxyacid + H+  (cytosol)
   Genes: WP_000635545.1

Genes: BAE56_RS11145, BAE56_RS11140, BAE56_RS07430, WP_001058807.1, BAE56_RS16575, WP_000151732.1, BAE56_RS11135, WP_000053415.1, BAE56_RS20560, WP_000191531.1, BAE56_RS20565, BAE56_RS01695, BAE56_RS19910, WP_000718995.1, WP_000183060.1, BAE56_RS01925, WP_000844245.1, BAE56_RS18120, WP_000635545.1, BAE56_RS07845, BAE56_RS20570, WP_001265438.1, BAE56_RS01700

Subsystem: Galactose metabolism